Cardiolipin Biosynthesis CL(22:5(4Z,7Z,10Z,13Z,16Z)/18:1(9Z)/20:3(11Z,14Z,17Z)/14:0) (SMP0241344)

Organism: Homo sapiens
Category: Metabolite Pathway / Metabolic

Description:
Cardiolipin (CL) is an important component of the inner mitochondrial membrane where it constitutes about 20% of the total lipid composition. It is essential for the optimal function of numerous enzymes that are involved in mitochondrial energy metabolism (Wikipedia). Cardiolipin biosynthesis occurs mainly in the mitochondria, but there also exists an alternative synthesis route for CDP-diacylglycerol that takes place in the endoplasmic reticulum. This second route may supplement this pathway. All membrane-localized enzymes are coloured dark green in the image. First, dihydroxyacetone phosphate (or glycerone phosphate) from glycolysis is used by the cytosolic enzyme glycerol-3-phosphate dehydrogenase [NAD(+)] to synthesize sn-glycerol 3-phosphate. Second, the mitochondrial outer membrane enzyme glycerol-3-phosphate acyltransferase esterifies an acyl-group to the sn-1 position of sn-glycerol 3-phosphate to form 1-acyl-sn-glycerol 3-phosphate (lysophosphatidic acid or LPA). Third, the enzyme 1-acyl-sn-glycerol-3-phosphate acyltransferase converts LPA into phosphatidic acid (PA or 1,2-diacyl-sn-glycerol 3-phosphate) by esterifying an acyl-group to the sn-2 position of the glycerol backbone. PA is then transferred to the inner mitochondrial membrane to continue cardiolipin synthesis. Fourth, magnesium-dependent phosphatidate cytidylyltransferase catalyzes the conversion of PA into CDP-diacylglycerol. Fifth, CDP-diacylglycerol--glycerol-3-phosphate 3-phosphatidyltransferase synthesizes phosphatidylglycerophosphate (PGP). Sixth, phosphatidylglycerophosphatase and protein-tyrosine phosphatase dephosphorylates PGP to form phosphatidylglycerol (PG). Last, cardiolipin synthase catalyzes the synthesis of cardiolipin by transferring a phosphatidyl group from a second CDP-diacylglycerol to PG. It requires a divalent metal cation cofactor.

Reactions among these elements:
1. Dihydroxyacetone phosphate + NADH => Glycerol 3-phosphate + NAD; enzyme: Glycerol-3-phosphate dehydrogenase [NAD(+)], cytoplasmic (GPD1)
2. Osbondoyl-CoA + Glycerol 3-phosphate => Coenzyme A + LysoPA(22:5(4Z,7Z,10Z,13Z,16Z)/0:0); enzyme: Glycerol-3-phosphate acyltransferase (GPAM)
3. LysoPA(22:5(4Z,7Z,10Z,13Z,16Z)/0:0) + Oleoyl-CoA => PA(22:5(4Z,7Z,10Z,13Z,16Z)/18:1(9Z)) + Coenzyme A; enzyme: 1-Acyl-sn-glycerol-3-phosphate acyltransferase epsilon (AGPAT5)
4. Cytidine triphosphate + PA(22:5(4Z,7Z,10Z,13Z,16Z)/18:1(9Z)) => Pyrophosphate + CDP-DG(22:5(4Z,7Z,10Z,13Z,16Z)/18:1(9Z)); enzyme: Phosphatidate cytidylyltransferase 2 (CDS2)
5. CDP-DG(22:5(4Z,7Z,10Z,13Z,16Z)/18:1(9Z)) + Glycerol 3-phosphate => PGP(22:5(4Z,7Z,10Z,13Z,16Z)/18:1(9Z)) + Cytidine monophosphate; enzyme: CDP-diacylglycerol--glycerol-3-phosphate 3-phosphatidyltransferase, mitochondrial (PGS1)

Proteins:
Glycerol-3-phosphate dehydrogenase [NAD(+)], cytoplasmic (GPD1, P21695); 1-Acyl-sn-glycerol-3-phosphate acyltransferase epsilon (AGPAT5, Q9NUQ2); Phosphatidate cytidylyltransferase 2 (CDS2, O95674); CDP-diacylglycerol--glycerol-3-phosphate 3-phosphatidyltransferase, mitochondrial (PGS1, Q32NB8); Phosphatidylglycerophosphatase and protein-tyrosine phosphatase 1 (PTPMT1, Q8WUK0); Cardiolipin synthase (CRLS1, Q9UJA2); Glycerol-3-phosphate acyltransferase

Genes in the diagram:
GPAM

Metabolites:
CDP-DG(22:5(4Z,7Z,10Z,13Z,16Z)/18:1(9Z)); Coenzyme A; Cytidine monophosphate; Cytidine triphosphate; Dihydroxyacetone phosphate; Glycerol 3-phosphate; Hydrogen Ion; LysoPA(22:5(4Z,7Z,10Z,13Z,16Z)/0:0); NAD; NADH; Oleoyl-CoA; Osbondoyl-CoA; PA(22:5(4Z,7Z,10Z,13Z,16Z)/18:1(9Z)); PG(16:0/16:0); PGP(22:5(4Z,7Z,10Z,13Z,16Z)/18:1(9Z)); Phosphate; Pyrophosphate; Water

References:
PMID 16678169, PMID 21173190, PMID 22409430, PMID 16460752, PMID 24549054, PMID 7772607, PMID 14702039, PMID 17974005